KBase model GCF_000494755.1: Fatty acid elongation
Organism: Actinoplanes friuliensis DSM 7358
18 reactions and 14 genes.
The model file names no subsystems; reactions are grouped by the subsystem or pathway that their identifiers have in BiGG, VMH, KEGG or MetaCyc, so a group may be only a fragment of its pathway.

1. (S)-3-Hydroxyhexadecanoyl-CoA:NAD+ oxidoreductase, EC 1.1.1.211, 1.1.1.35
   NAD + (S)-3-Hydroxyhexadecanoyl-CoA ⇌ NADH + H+ + 3-Oxopalmitoyl-CoA  (cytosol)
   Genes: AFR_RS37485 and AFR_RS35385

2. myristoyl-CoA:acetylCoA C-myristoyltransferase, EC 2.3.1.155, 2.3.1.16
   Acetyl-CoA + Myristoyl-CoA ⇌ CoA + 3-Oxopalmitoyl-CoA  (cytosol)
   Genes: AFR_RS37400 and AFR_RS42580 and AFR_RS19695 and AFR_RS20965 and AFR_RS35380 and AFR_RS05475

3. Hexanoyl-CoA:acetyl-CoA C-acyltransferase, EC 2.3.1.16
   Acetyl-CoA + Hexanoyl-CoA ⇌ CoA + 3-Oxooctanoyl-CoA  (cytosol)
   Genes: AFR_RS37400 and AFR_RS42580 and AFR_RS19695 and AFR_RS20965 and AFR_RS35380 and AFR_RS05475

4. (S)-Hydroxyoctanoyl-CoA:NAD+ oxidoreductase, EC 1.1.1.211, 1.1.1.35
   NAD + (S)-Hydroxyoctanoyl-CoA ⇌ NADH + H+ + 3-Oxooctanoyl-CoA  (cytosol)
   Genes: AFR_RS37485 and AFR_RS35385

5. (S)-Hydroxydecanoyl-CoA hydro-lyase, EC 4.2.1.17, 4.2.1.74
   (S)-Hydroxydecanoyl-CoA ⇌ H2O + (2E)-Decenoyl-CoA  (cytosol)
   Genes: AFR_RS35385 and AFR_RS37255 and AFR_RS13225 and AFR_RS39365 and AFR_RS20970 and AFR_RS40280 and AFR_RS10890

6. (S)-3-Hydroxydodecanoyl-CoA hydro-lyase, EC 4.2.1.17, 4.2.1.74
   (S)-3-Hydroxydodecanoyl-CoA ⇌ H2O + (2E)-Dodecenoyl-CoA  (cytosol)
   Genes: AFR_RS35385 and AFR_RS37255 and AFR_RS13225 and AFR_RS39365 and AFR_RS20970 and AFR_RS40280 and AFR_RS10890

7. (S)-3-Hydroxytetradecanoyl-CoA:NAD+ oxidoreductase, EC 1.1.1.211, 1.1.1.35
   NAD + (S)-3-Hydroxytetradecanoyl-CoA ⇌ NADH + H+ + 3-Oxotetradecanoyl-CoA  (cytosol)
   Genes: AFR_RS37485 and AFR_RS35385

8. Lauroyl-CoA:acetyl-CoA C-acyltransferase, EC 2.3.1.16
   Acetyl-CoA + Lauroyl-CoA ⇌ CoA + 3-Oxotetradecanoyl-CoA  (cytosol)
   Genes: AFR_RS37400 and AFR_RS19695 and AFR_RS42580 and AFR_RS20965 and AFR_RS35380 and AFR_RS05475

9. (S)-3-Hydroxyhexadecanoyl-CoA hydro-lyase, EC 4.2.1.17, 4.2.1.74
   (S)-3-Hydroxyhexadecanoyl-CoA ⇌ H2O + (2E)-Hexadecenoyl-CoA  (cytosol)
   Genes: AFR_RS35385 and AFR_RS37255 and AFR_RS13225 and AFR_RS39365 and AFR_RS20970 and AFR_RS40280 and AFR_RS10890

10. (S)-Hydroxydecanoyl-CoA:NAD+ oxidoreductase, EC 1.1.1.211, 1.1.1.35
   NAD + (S)-Hydroxydecanoyl-CoA ⇌ NADH + H+ + 3-Oxodecanoyl-CoA  (cytosol)
   Genes: AFR_RS37485 and AFR_RS35385

11. Octanoyl-CoA:acetyl-CoA C-acyltransferase, EC 2.3.1.16
   Acetyl-CoA + Octanoyl-CoA ⇌ CoA + 3-Oxodecanoyl-CoA  (cytosol)
   Genes: AFR_RS37400 and AFR_RS19695 and AFR_RS42580 and AFR_RS20965 and AFR_RS35380 and AFR_RS05475

12. (S)-Hydroxyoctanoyl-CoA hydro-lyase, EC 4.2.1.17, 4.2.1.74
   (S)-Hydroxyoctanoyl-CoA ⇌ H2O + (2E)-Octenoyl-CoA  (cytosol)
   Genes: AFR_RS35385 and AFR_RS37255 and AFR_RS13225 and AFR_RS39365 and AFR_RS20970 and AFR_RS40280 and AFR_RS10890

13. Decanoyl-CoA:acetyl-CoA C-acyltransferase, EC 2.3.1.16
   Acetyl-CoA + Decanoyl-CoA ⇌ CoA + 3-Oxododecanoyl-CoA  (cytosol)
   Genes: AFR_RS37400 and AFR_RS19695 and AFR_RS42580 and AFR_RS20965 and AFR_RS35380 and AFR_RS05475

14. (S)-3-Hydroxydodecanoyl-CoA:NAD+ oxidoreductase, EC 1.1.1.211, 1.1.1.35
   NAD + (S)-3-Hydroxydodecanoyl-CoA ⇌ NADH + H+ + 3-Oxododecanoyl-CoA  (cytosol)
   Genes: AFR_RS37485 and AFR_RS35385

15. (S)-Hydroxyhexanoyl-CoA:NAD+ oxidoreductase, EC 1.1.1.211, 1.1.1.35
   NAD + (S)-Hydroxyhexanoyl-CoA ⇌ NADH + H+ + 3-Oxohexanoyl-CoA  (cytosol)
   Genes: AFR_RS37485 and AFR_RS35385

16. butanoyl-CoA:acetyl-CoA C-butanoyltransferase, EC 2.3.1.16, 2.3.1.9
   Acetyl-CoA + Butyryl-CoA ⇌ CoA + 3-Oxohexanoyl-CoA  (cytosol)
   Genes: (AFR_RS37400 and AFR_RS19695 and AFR_RS42580 and AFR_RS20965 and AFR_RS35380 and AFR_RS05475) or (AFR_RS37400 and AFR_RS19695 and AFR_RS42580 and AFR_RS20965 and AFR_RS05475)

17. (S)-3-Hydroxytetradecanoyl-CoA hydro-lyase, EC 4.2.1.17, 4.2.1.74
   (S)-3-Hydroxytetradecanoyl-CoA ⇌ H2O + (2E)-Tetradecenoyl-CoA  (cytosol)
   Genes: AFR_RS35385 and AFR_RS37255 and AFR_RS13225 and AFR_RS39365 and AFR_RS20970 and AFR_RS40280 and AFR_RS10890

18. (S)-Hydroxyhexanoyl-CoA hydro-lyase, EC 4.2.1.-, 4.2.1.17, 4.2.1.74
   (S)-Hydroxyhexanoyl-CoA → H2O + (2E)-Hexenoyl-CoA  (cytosol)

Genes: AFR_RS37485, AFR_RS35385, AFR_RS37400, AFR_RS42580, AFR_RS19695, AFR_RS20965, AFR_RS35380, AFR_RS05475, AFR_RS37255, AFR_RS13225, AFR_RS39365, AFR_RS20970, AFR_RS40280, AFR_RS10890